# Carbon metabolism - Mycoplasma leachii 99/014/6
KEGG pathway mlh01200
Organism: Mycoplasma leachii 99/014/6 (Prokaryotes > Bacteria > Mycoplasmatota > Mycoplasma)
Genes are placed on KEGG's reference pathway by orthology. The organism may not use every step.
Class: Pathway map

Carbon metabolism is the most basic aspect of life. This map presents an overall view of central carbon metabolism, where the number of carbons is shown for each compound denoted by a circle, excluding a cofactor (CoA, CoM, THF, or THMPT) that is replaced by an asterisk. The map contains carbon utilization pathways of glycolysis (map00010), pentose phosphate pathway (map00030), and citrate cycle (map00020), and six known carbon fixation pathways (map00710 and map00720) as well as some pathways of methane metabolism (map00680). The six carbon fixation pathways are: (1) reductive pentose phosphate cycle (Calvin cycle) in plants and cyanobacteria that perform oxygenic photosynthesis, (2) reductive citrate cycle in photosynthetic green sulfur bacteria and some chemolithoautotrophs, (3) 3-hydroxypropionate bi-cycle in photosynthetic green nonsulfur bacteria, two variants of 4-hydroxybutyrate pathways in Crenarchaeota called (4) hydroxypropionate-hydroxybutyrate cycle and (5) dicarboxylate-hydroxybutyrate cycle, and (6) reductive acetyl-CoA pathway in methanogenic bacteria.

Glycolysis (Embden-Meyerhof pathway), glucose => pyruvate (module M00001, complete in this genome):
1) alpha-D-Glucose => alpha-D-Glucose 6-phosphate. ATP + alpha-D-Glucose <=> ADP + alpha-D-Glucose 6-phosphate (R01786, EC 2.7.1.2). Catalysed by glucokinase: MLEA_001020.
2) alpha-D-Glucose 6-phosphate <=> D-Fructose 6-phosphate (R13199, EC 5.3.1.9). Catalysed by glucose-6-phosphate isomerase: pgi (MLEA_002790).
3) D-Fructose 6-phosphate => D-Fructose 1,6-bisphosphate. ATP + D-Fructose 6-phosphate <=> ADP + D-Fructose 1,6-bisphosphate (R00756, EC 2.7.1.11). Catalysed by 6-phosphofructokinase 1: pfk (MLEA_004720).
4) D-Fructose 1,6-bisphosphate <=> Glycerone phosphate + D-Glyceraldehyde 3-phosphate (R01068, EC 4.1.2.13). Catalysed by fructose-bisphosphate aldolase, class II: fba (MLEA_003890).
5) Glycerone phosphate <=> D-Glyceraldehyde 3-phosphate. D-Glyceraldehyde 3-phosphate <=> Glycerone phosphate (R01015, EC 5.3.1.1). Catalysed by triosephosphate isomerase (TIM): tpiA (MLEA_007400).
6) D-Glyceraldehyde 3-phosphate <=> 3-Phospho-D-glyceroyl phosphate. D-Glyceraldehyde 3-phosphate + Orthophosphate + NAD+ <=> 3-Phospho-D-glyceroyl phosphate + NADH + H+ (R01061, EC 1.2.1.12). Catalysed by glyceraldehyde 3-phosphate dehydrogenase (phosphorylating): gap (MLEA_006090).
7) 3-Phospho-D-glyceroyl phosphate <=> 3-Phospho-D-glycerate. ATP + 3-Phospho-D-glycerate <=> ADP + 3-Phospho-D-glyceroyl phosphate (R01512, EC 2.7.2.3). Catalysed by phosphoglycerate kinase: pgk (MLEA_006080).
8) 3-Phospho-D-glycerate <=> 2-Phospho-D-glycerate. 2-Phospho-D-glycerate <=> 3-Phospho-D-glycerate (R01518, EC 5.4.2.12). Catalysed by 2,3-bisphosphoglycerate-independent phosphoglycerate mutase: gpmI (MLEA_007420).
9) 2-Phospho-D-glycerate <=> Phosphoenolpyruvate. 2-Phospho-D-glycerate <=> Phosphoenolpyruvate + H2O (R00658, EC 4.2.1.11). Catalysed by enolase 1/2/3: eno (MLEA_004650).
10) Phosphoenolpyruvate => Pyruvate. ATP + Pyruvate <=> ADP + Phosphoenolpyruvate (R00200, EC 2.7.1.40). Catalysed by pyruvate kinase: pyk (MLEA_004730).

Phosphate acetyltransferase-acetate kinase pathway, acetyl-CoA => acetate (module M00579, complete in this genome):
1) Acetyl-CoA <=> Acetyl phosphate. Acetyl-CoA + Orthophosphate <=> CoA + Acetyl phosphate (R00230, EC 2.3.1.8). Catalysed by phosphate acetyltransferase: pta (MLEA_004820).
2) Acetyl phosphate <=> Acetate. ATP + Acetate <=> ADP + Acetyl phosphate (R00315, EC 2.7.2.1). Catalysed by acetate kinase: ackA (MLEA_004830).

Reductive pentose phosphate cycle (Calvin cycle) (module M00165, partly present):
1) CO2 + D-Ribulose 1,5-bisphosphate => 3-Phospho-D-glycerate. Reaction R00024. No gene is listed for this step.
2) 3-Phospho-D-glycerate <=> 3-Phospho-D-glyceroyl phosphate. Reaction R01512 (pgk), as in step 7 of module M00001.
3) 3-Phospho-D-glyceroyl phosphate <=> D-Glyceraldehyde 3-phosphate. Reaction R01061 (gap), as in step 6 of module M00001.
4) D-Glyceraldehyde 3-phosphate <=> Glycerone phosphate. Reaction R01015 (tpiA), as in step 5 of module M00001.
5) D-Glyceraldehyde 3-phosphate + Glycerone phosphate <=> D-Fructose 1,6-bisphosphate. Reaction R01068 (fba), as in step 4 of module M00001.
6) D-Fructose 1,6-bisphosphate => D-Fructose 6-phosphate. Reaction R00762. No gene is listed for this step.
7) D-Fructose 6-phosphate + D-Glyceraldehyde 3-phosphate <=> D-Erythrose 4-phosphate + D-Xylulose 5-phosphate (R01067, EC 2.2.1.1). Catalysed by transketolase: tkt (MLEA_005800).
8) D-Erythrose 4-phosphate + Glycerone phosphate => Sedoheptulose 1,7-bisphosphate. Sedoheptulose 1,7-bisphosphate <=> Glycerone phosphate + D-Erythrose 4-phosphate (R01829, EC 4.1.2.13). Catalysed by fructose-bisphosphate aldolase, class II: fba.
9) From the product of step 7: D-Erythrose 4-phosphate + D-Fructose 6-phosphate <=> Sedoheptulose 7-phosphate + D-Glyceraldehyde 3-phosphate. Reaction R08575. No gene is listed for this step.
10) From the product of step 8: Sedoheptulose 1,7-bisphosphate => Sedoheptulose 7-phosphate. Reaction R01845. No gene is listed for this step.
11) Sedoheptulose 7-phosphate + D-Glyceraldehyde 3-phosphate <=> D-Ribose 5-phosphate + D-Xylulose 5-phosphate (R01641, EC 2.2.1.1). Catalysed by transketolase: tkt.
12) D-Ribose 5-phosphate <=> D-Ribulose 5-phosphate (R01056, EC 5.3.1.6). Catalysed by ribose 5-phosphate isomerase B: MLEA_000880.
13) From the product of step 11: D-Xylulose 5-phosphate <=> D-Ribulose 5-phosphate. D-Ribulose 5-phosphate <=> D-Xylulose 5-phosphate (R01529, EC 5.1.3.1). Catalysed by ribulose-phosphate 3-epimerase: rpe (MLEA_005160), rpe (MLEA_005640).
14) D-Ribulose 5-phosphate => D-Ribulose 1,5-bisphosphate. Reaction R01523. No gene is listed for this step.

Pentose phosphate pathway (Pentose phosphate cycle) (module M00004, partly present):
1) beta-D-Glucose 6-phosphate => D-Glucono-1,5-lactone 6-phosphate. Reaction R02736 or R10907. No gene is listed for this step.
2) D-Glucono-1,5-lactone 6-phosphate => 6-Phospho-D-gluconate. Reaction R02035. No gene is listed for this step.
3) 6-Phospho-D-gluconate => D-Ribulose 5-phosphate. 6-Phospho-D-gluconate + NADP+ <=> D-Ribulose 5-phosphate + CO2 + NADPH + H+ (R01528, EC 1.1.1.44). Catalysed by 6-phosphogluconate dehydrogenase: MLEA_002740. Alternatively: 6-Phospho-D-gluconate + NAD+ <=> D-Ribulose 5-phosphate + CO2 + NADH + H+ (R10221, EC 1.1.1.343). Catalysed by 6-phosphogluconate dehydrogenase: MLEA_002740.
4) D-Ribulose 5-phosphate <=> D-Xylulose 5-phosphate. Reaction R01529 (rpe), as in step 13 of module M00165.
5) From the product of step 3: D-Ribulose 5-phosphate <=> D-Ribose 5-phosphate. Reaction R01056 (MLEA_000880), as in step 12 of module M00165.
6) D-Ribose 5-phosphate + D-Xylulose 5-phosphate <=> Sedoheptulose 7-phosphate + D-Glyceraldehyde 3-phosphate. Reaction R01641 (tkt), as in step 11 of module M00165.
7) Sedoheptulose 7-phosphate + D-Glyceraldehyde 3-phosphate <=> D-Erythrose 4-phosphate + D-Fructose 6-phosphate. Reaction R08575. No gene is listed for this step.
8) D-Erythrose 4-phosphate + D-Xylulose 5-phosphate <=> D-Fructose 6-phosphate + D-Glyceraldehyde 3-phosphate. Reaction R01067 (tkt), as in step 7 of module M00165.
9) D-Fructose 6-phosphate <=> alpha-D-Glucose 6-phosphate. Reaction R13199 (pgi), as in step 2 of module M00001.
10) alpha-D-Glucose 6-phosphate <=> beta-D-Glucose 6-phosphate (R02739, EC 5.3.1.9). Catalysed by glucose-6-phosphate isomerase: pgi.

Further reactions:
  Glycine => L-Serine. 5,10-Methylenetetrahydrofolate + Glycine + H2O <=> Tetrahydrofolate + L-Serine (R00945, EC 2.1.2.1). Catalysed by glycine hydroxymethyltransferase: glyA (MLEA_000890).
  Glycine => Ammonia. Glycine + Tetrahydrofolate + NAD+ <=> 5,10-Methylenetetrahydrofolate + Ammonia + CO2 + NADH + H+ (R01221, EC 1.4.1.27). Catalysed by dihydrolipoyl dehydrogenase: MLEA_002430, pdhD (MLEA_004810).
  10-Formyltetrahydrofolate => 5,10-Methenyltetrahydrofolate. 5,10-Methenyltetrahydrofolate + H2O <=> 10-Formyltetrahydrofolate + H+ (R01655, EC 3.5.4.9). Catalysed by methylenetetrahydrofolate dehydrogenase (NADP+) / methenyltetrahydrofolate cyclohydrolase: folD (MLEA_006920).
  5,10-Methenyltetrahydrofolate => 5,10-Methylenetetrahydrofolate. 5,10-Methylenetetrahydrofolate + NADP+ <=> 5,10-Methenyltetrahydrofolate + NADPH (R01220, EC 1.5.1.5). Catalysed by methylenetetrahydrofolate dehydrogenase (NADP+) / methenyltetrahydrofolate cyclohydrolase: folD.
  Dihydrolipoylprotein => Lipoylprotein. Dihydrolipoylprotein + NAD+ <=> Lipoylprotein + NADH + H+ (R03815, EC 1.8.1.4). Catalysed by dihydrolipoyl dehydrogenase: MLEA_002430, pdhD.
  D-Ribose 5-phosphate <=> 5-Phospho-alpha-D-ribose 1-diphosphate. ATP + D-Ribose 5-phosphate <=> AMP + 5-Phospho-alpha-D-ribose 1-diphosphate (R01049, EC 2.7.6.1). Catalysed by ribose-phosphate pyrophosphokinase: prs (MLEA_001130).
  Pyruvate => Acetyl-CoA. Pyruvate + CoA + NAD+ <=> Acetyl-CoA + CO2 + NADH + H+ (R00209, EC 1.2.1.104). Catalysed by pyruvate dehydrogenase E1 component subunit alpha: pdhA (MLEA_004780); pyruvate dehydrogenase E1 component subunit beta: pdhB (MLEA_004790); dihydrolipoyl dehydrogenase: MLEA_002430, pdhD; pyruvate dehydrogenase E2 component (dihydrolipoyllysine-residue acetyltransferase): pdhC (MLEA_004800).
  D-Glyceraldehyde 3-phosphate => 3-Phospho-D-glycerate. D-Glyceraldehyde 3-phosphate + NADP+ + H2O <=> 3-Phospho-D-glycerate + NADPH + H+ (R01058, EC 1.2.1.9). Catalysed by glyceraldehyde-3-phosphate dehydrogenase (NADP+): MLEA_002750.
  2-Oxoglutarate => Succinyl-CoA. 2-Oxoglutarate + CoA + NAD+ <=> Succinyl-CoA + CO2 + NADH + H+ (R08549, EC 1.2.1.105). Catalysed by dihydrolipoyl dehydrogenase: MLEA_002430, pdhD.
  alpha-D-Glucose 6-phosphate <=> beta-D-Fructose 6-phosphate (R02740, EC 5.3.1.9). Catalysed by glucose-6-phosphate isomerase: pgi.
  L-Serine => Ammonia + Pyruvate. L-Serine <=> Pyruvate + Ammonia (R00220, EC 4.3.1.19). Catalysed by threonine dehydratase: ilvA (MLEA_003750).
  Ammonia => Carbamoyl phosphate. ATP + Ammonia + HCO3- <=> ADP + Carbamoyl phosphate + H2O (R00150, EC 2.7.2.2). Catalysed by carbamate kinase: arcC (MLEA_006270).

Modules complete in this genome:
  Glycolysis, core module involving three-carbon compounds (M00002)
  PRPP biosynthesis, ribose-5P => PRPP (M00005)
  Glycolysis (Embden-Meyerhof pathway), glucose => pyruvate (M00001)
  Phosphate acetyltransferase-acetate kinase pathway, acetyl-CoA => acetate (M00579)
  Pyruvate oxidation, pyruvate => acetyl-CoA (M00307)
